439334.678 (emmamglass/ProbioticsAndWomensHealth): Cyanoamino acid metabolism
Organism: Mycobacterium avium subsp. hominissuis
3 reactions and 7 genes.
The model file names no subsystems; reactions are grouped by the subsystem or pathway that their identifiers have in BiGG, VMH, KEGG or MetaCyc, so a group may be only a fragment of its pathway.
The model names genes by KEGG entries, such as amd:AMED_0106. These are probably homologs, not this organism's own genes.

- L-3-Cyanoalanine + L-Glutamate ⇌ gamma-Glutamyl-beta-cyanoalanine + H2O in the cytosol. (5-Glutamyl)-peptide:amino-acid 5-glutamyltransferase (EC 2.3.2.2), encoded by mpa:MAP_0607c or amd:AMED_0106.
- H2O + (R)-Prunasin ⇌ Mandelonitrile + ALPHA-D-GLUCOSE in the cytosol. (R)-Prunasin beta-D-glucohydrolase (EC 3.2.1.118), encoded by now:GBF35_11770 or psei:GCE65_08370 or mfol:DXT68_14260 or mav:MAV_4994 or lxy:O159_27230.
- (R)-Prunasin + ALPHA-D-GLUCOSE ⇌ (R)-Amygdalin + H2O in the cytosol. amygdalin beta-glucosidase (EC 3.2.1.117), encoded by now:GBF35_11770 or psei:GCE65_08370 or mfol:DXT68_14260 or mav:MAV_4994 or lxy:O159_27230.